One subsystem of Generated by homology with MetaCyc database (JunGeng/Microbiota-D3), a genome-scale metabolic model of Roseburia inulinivorans DSM 16841: 5 reactions and 5 genes.

1. formate--tetrahydrofolate ligase;formate:tetrahydrofolate ligase;formyltetrahydrofolate synthetase;formate:tetrahydropteroylpolyglutamate ligase;formate-tetrahydrofolate ligase, EC 6.3.4.3
   ATP + formate + H4PteGlun <=> ADP + FORMYL-THF-GLU-N + phosphate  (system)
   Genes: LK408_RS17755
   Rhea 20224; KEGG R00943

2. methenyl tetrahydrofolate cyclohydrolase;methenyltetrahydrofolate cyclohydrolase;5,10-methenyltetrahydrofolate 5-hydrolase (decyclizing);5,10-methenyl-tetrahydropteroyl-[gamma-Glu] 5-hydrolase (decyclizing), EC 3.5.4.9
   5-10-METHENYL-THF-GLU-N + H2O <=> FORMYL-THF-GLU-N + H+  (system)
   Genes: folD
   Rhea 23703; KEGG R01655

3. NADP-dependent formate dehydrogenase, EC 1.17.1.10
   formate + NADP+ <=> CO2 + NADPH  (system)
   Genes: gltA
   Rhea 12003; KEGG R00134

4. 5,10-methylenetetrahydrofolate reductase;methylene tetrahydrofolate reductase, EC 1.5.1.20
   (-)CH2H4folate + NADH + H+ => 5-METHYL-THF-GLU-N + NAD+  (system)
   Genes: metF or LK408_RS13720
   KEGG R07168

5. NADP-dependent methylene tetrahydrofolate dehydrogenase;NADP+-dependent methylenetetrahydrofolate dehydrogenase;NADP-dependent methylenetetrahydrofolate dehydrogenase;5,10-methylenetetrahydrofolate:NADP+ oxidoreductase, EC 1.5.1.5
   (-)CH2H4folate + NADP+ <=> 5-10-METHENYL-THF-GLU-N + NADPH  (system)
   Genes: folD
   Rhea 22815; KEGG R01220

Genes: LK408_RS17755, gltA, metF, LK408_RS13720, folD

Subsystem: reductive acetyl coenzyme A pathway I (homoacetogenic bacteria)